Pathway: Metabolic pathways - Octadecabacter sp. SW4 (part 1 of 8)
KEGG pathway oct01100
Organism: Octadecabacter sp. SW4 (Prokaryotes > Bacteria > Alphaproteobacteria > Octadecabacter)
Projected from a reference pathway through KEGG orthologs, so not all of it need apply to this organism.
Class: Pathway map

## Fatty acid biosynthesis, elongation (module M00083, complete in this genome)
1) Acetyl-[acyl-carrier protein] + Malonyl-[acyl-carrier protein] <=> Acetoacetyl-[acp]. Acetyl-[acyl-carrier protein] + Malonyl-[acyl-carrier protein] <=> Acetoacetyl-[acp] + CO2 + Acyl-carrier protein (R04355, EC 2.3.1.179, 2.3.1.41). Catalysed by 3-oxoacyl-[acyl-carrier-protein] synthase I: fabB (FTO60_12730); 3-oxoacyl-[acyl-carrier-protein] synthase II: fabF (FTO60_09365).
2) Acetoacetyl-[acp] <=> (3R)-3-Hydroxybutanoyl-[acyl-carrier protein]. (3R)-3-Hydroxybutanoyl-[acyl-carrier protein] + NADP+ <=> Acetoacetyl-[acp] + NADPH + H+ (R04533, EC 1.1.1.100). Catalysed by 3-oxoacyl-[acyl-carrier protein] reductase: FTO60_01175, fabG (FTO60_09375), FTO60_09800, FTO60_12845.
3) (3R)-3-Hydroxybutanoyl-[acyl-carrier protein] <=> But-2-enoyl-[acyl-carrier protein]. (3R)-3-Hydroxybutanoyl-[acyl-carrier protein] <=> But-2-enoyl-[acyl-carrier protein] + H2O (R04428, EC 4.2.1.59). Catalysed by 3-hydroxyacyl-[acyl-carrier protein] dehydratase / trans-2-decenoyl-[acyl-carrier protein] isomerase: fabA (FTO60_12720); 3-hydroxyacyl-[acyl-carrier-protein] dehydratase: fabZ (FTO60_07250).
4) But-2-enoyl-[acyl-carrier protein] <=> Butyryl-[acp]. Butyryl-[acp] + NAD+ <=> But-2-enoyl-[acyl-carrier protein] + NADH + H+ (R04429, EC 1.3.1.9). Catalysed by enoyl-[acyl-carrier protein] reductase I: fabI (FTO60_05995), fabI (FTO60_08340), FTO60_12745. Alternatively: Butyryl-[acp] + NADP+ <=> But-2-enoyl-[acyl-carrier protein] + NADPH + H+ (R04430, EC 1.3.1.10). Catalysed by enoyl-[acyl-carrier protein] reductase I: fabI, FTO60_12745.
5) Butyryl-[acp] + Malonyl-[acyl-carrier protein] <=> 3-Oxohexanoyl-[acp]. Butyryl-[acp] + Malonyl-[acyl-carrier protein] <=> 3-Oxohexanoyl-[acp] + CO2 + Acyl-carrier protein (R04952, EC 2.3.1.179, 2.3.1.41). Catalysed by 3-oxoacyl-[acyl-carrier-protein] synthase I: fabB; 3-oxoacyl-[acyl-carrier-protein] synthase II: fabF.
6) 3-Oxohexanoyl-[acp] <=> (3R)-3-Hydroxyhexanoyl-[acyl-carrier protein]. (3R)-3-Hydroxyhexanoyl-[acyl-carrier protein] + NADP+ <=> 3-Oxohexanoyl-[acp] + NADPH + H+ (R04953, EC 1.1.1.100). Catalysed by 3-oxoacyl-[acyl-carrier protein] reductase: FTO60_01175, fabG, FTO60_09800, FTO60_12845.
7) (3R)-3-Hydroxyhexanoyl-[acyl-carrier protein] <=> trans-Hex-2-enoyl-[acp]. (3R)-3-Hydroxyhexanoyl-[acyl-carrier protein] <=> trans-Hex-2-enoyl-[acp] + H2O (R04954, EC 4.2.1.59). Catalysed by 3-hydroxyacyl-[acyl-carrier protein] dehydratase / trans-2-decenoyl-[acyl-carrier protein] isomerase: fabA; 3-hydroxyacyl-[acyl-carrier-protein] dehydratase: fabZ.
8) trans-Hex-2-enoyl-[acp] <=> Hexanoyl-[acp]. Hexanoyl-[acp] + NAD+ <=> trans-Hex-2-enoyl-[acp] + NADH + H+ (R04955, EC 1.3.1.9). Catalysed by enoyl-[acyl-carrier protein] reductase I: fabI, FTO60_12745. Alternatively: Hexanoyl-[acp] + NADP+ <=> trans-Hex-2-enoyl-[acp] + NADPH + H+ (R04956, EC 1.3.1.10). Catalysed by enoyl-[acyl-carrier protein] reductase I: fabI, FTO60_12745.
9) Hexanoyl-[acp] + Malonyl-[acyl-carrier protein] <=> 3-Oxooctanoyl-[acp]. Hexanoyl-[acp] + Malonyl-[acyl-carrier protein] <=> 3-Oxooctanoyl-[acp] + CO2 + Acyl-carrier protein (R04957, EC 2.3.1.179, 2.3.1.41). Catalysed by 3-oxoacyl-[acyl-carrier-protein] synthase I: fabB; 3-oxoacyl-[acyl-carrier-protein] synthase II: fabF.
10) 3-Oxooctanoyl-[acp] <=> (3R)-3-Hydroxyoctanoyl-[acyl-carrier protein]. (3R)-3-Hydroxyoctanoyl-[acyl-carrier protein] + NADP+ <=> 3-Oxooctanoyl-[acp] + NADPH + H+ (R04536, EC 1.1.1.100). Catalysed by 3-oxoacyl-[acyl-carrier protein] reductase: FTO60_01175, fabG, FTO60_09800, FTO60_12845.
11) (3R)-3-Hydroxyoctanoyl-[acyl-carrier protein] <=> trans-Oct-2-enoyl-[acp]. (3R)-3-Hydroxyoctanoyl-[acyl-carrier protein] <=> trans-Oct-2-enoyl-[acp] + H2O (R04537, EC 4.2.1.59). Catalysed by 3-hydroxyacyl-[acyl-carrier protein] dehydratase / trans-2-decenoyl-[acyl-carrier protein] isomerase: fabA; 3-hydroxyacyl-[acyl-carrier-protein] dehydratase: fabZ.
12) trans-Oct-2-enoyl-[acp] <=> Octanoyl-[acp]. Octanoyl-[acp] + NAD+ <=> trans-Oct-2-enoyl-[acp] + NADH + H+ (R04958, EC 1.3.1.9). Catalysed by enoyl-[acyl-carrier protein] reductase I: fabI, FTO60_12745. Alternatively: Octanoyl-[acp] + NADP+ <=> trans-Oct-2-enoyl-[acp] + NADPH + H+ (R04959, EC 1.3.1.10). Catalysed by enoyl-[acyl-carrier protein] reductase I: fabI, FTO60_12745.
13) Octanoyl-[acp] + Malonyl-[acyl-carrier protein] <=> 3-Oxodecanoyl-[acp]. Octanoyl-[acp] + Malonyl-[acyl-carrier protein] <=> 3-Oxodecanoyl-[acp] + CO2 + Acyl-carrier protein (R04960, EC 2.3.1.179, 2.3.1.41). Catalysed by 3-oxoacyl-[acyl-carrier-protein] synthase I: fabB; 3-oxoacyl-[acyl-carrier-protein] synthase II: fabF.
14) 3-Oxodecanoyl-[acp] <=> (3R)-3-Hydroxydecanoyl-[acyl-carrier protein]. (3R)-3-Hydroxydecanoyl-[acyl-carrier protein] + NADP+ <=> 3-Oxodecanoyl-[acp] + NADPH (R04534, EC 1.1.1.100). Catalysed by 3-oxoacyl-[acyl-carrier protein] reductase: FTO60_01175, fabG, FTO60_09800, FTO60_12845.
15) (3R)-3-Hydroxydecanoyl-[acyl-carrier protein] <=> trans-Dec-2-enoyl-[acp]. (3R)-3-Hydroxydecanoyl-[acyl-carrier protein] <=> trans-Dec-2-enoyl-[acp] + H2O (R04535, EC 4.2.1.59). Catalysed by 3-hydroxyacyl-[acyl-carrier protein] dehydratase / trans-2-decenoyl-[acyl-carrier protein] isomerase: fabA; 3-hydroxyacyl-[acyl-carrier-protein] dehydratase: fabZ.
16) trans-Dec-2-enoyl-[acp] <=> Decanoyl-[acp]. Decanoyl-[acp] + NAD+ <=> trans-Dec-2-enoyl-[acp] + NADH + H+ (R04961, EC 1.3.1.9). Catalysed by enoyl-[acyl-carrier protein] reductase I: fabI, FTO60_12745. Alternatively: Decanoyl-[acp] + NADP+ <=> trans-Dec-2-enoyl-[acp] + NADPH + H+ (R04962, EC 1.3.1.10). Catalysed by enoyl-[acyl-carrier protein] reductase I: fabI, FTO60_12745.
17) Decanoyl-[acp] + Malonyl-[acyl-carrier protein] <=> 3-Oxododecanoyl-[acp]. Decanoyl-[acp] + Malonyl-[acyl-carrier protein] <=> 3-Oxododecanoyl-[acp] + CO2 + Acyl-carrier protein (R04963, EC 2.3.1.179, 2.3.1.41). Catalysed by 3-oxoacyl-[acyl-carrier-protein] synthase I: fabB; 3-oxoacyl-[acyl-carrier-protein] synthase II: fabF.
18) 3-Oxododecanoyl-[acp] <=> (3R)-3-Hydroxydodecanoyl-[acyl-carrier protein]. (3R)-3-Hydroxydodecanoyl-[acyl-carrier protein] + NADP+ <=> 3-Oxododecanoyl-[acp] + NADPH + H+ (R04964, EC 1.1.1.100). Catalysed by 3-oxoacyl-[acyl-carrier protein] reductase: FTO60_01175, fabG, FTO60_09800, FTO60_12845.
19) (3R)-3-Hydroxydodecanoyl-[acyl-carrier protein] <=> trans-Dodec-2-enoyl-[acp]. (3R)-3-Hydroxydodecanoyl-[acyl-carrier protein] <=> trans-Dodec-2-enoyl-[acp] + H2O (R04965, EC 4.2.1.59). Catalysed by 3-hydroxyacyl-[acyl-carrier protein] dehydratase / trans-2-decenoyl-[acyl-carrier protein] isomerase: fabA; 3-hydroxyacyl-[acyl-carrier-protein] dehydratase: fabZ.
20) trans-Dodec-2-enoyl-[acp] <=> Dodecanoyl-[acyl-carrier protein]. Dodecanoyl-[acyl-carrier protein] + NAD+ <=> trans-Dodec-2-enoyl-[acp] + NADH + H+ (R04724, EC 1.3.1.9). Catalysed by enoyl-[acyl-carrier protein] reductase I: fabI, FTO60_12745. Alternatively: Dodecanoyl-[acyl-carrier protein] + NADP+ <=> trans-Dodec-2-enoyl-[acp] + NADPH + H+ (R04725, EC 1.3.1.10). Catalysed by enoyl-[acyl-carrier protein] reductase I: fabI, FTO60_12745.
21) Dodecanoyl-[acyl-carrier protein] + Malonyl-[acyl-carrier protein] <=> 3-Oxotetradecanoyl-[acp]. Dodecanoyl-[acyl-carrier protein] + Malonyl-[acyl-carrier protein] <=> 3-Oxotetradecanoyl-[acp] + CO2 + Acyl-carrier protein (R04726, EC 2.3.1.179, 2.3.1.41). Catalysed by 3-oxoacyl-[acyl-carrier-protein] synthase I: fabB; 3-oxoacyl-[acyl-carrier-protein] synthase II: fabF.
22) 3-Oxotetradecanoyl-[acp] <=> (3R)-3-Hydroxytetradecanoyl-[acyl-carrier protein]. (3R)-3-Hydroxytetradecanoyl-[acyl-carrier protein] + NADP+ <=> 3-Oxotetradecanoyl-[acp] + NADPH + H+ (R04566, EC 1.1.1.100). Catalysed by 3-oxoacyl-[acyl-carrier protein] reductase: FTO60_01175, fabG, FTO60_09800, FTO60_12845.
23) (3R)-3-Hydroxytetradecanoyl-[acyl-carrier protein] <=> trans-Tetradec-2-enoyl-[acp]. (3R)-3-Hydroxytetradecanoyl-[acyl-carrier protein] <=> trans-Tetradec-2-enoyl-[acp] + H2O (R04568, EC 4.2.1.59). Catalysed by 3-hydroxyacyl-[acyl-carrier protein] dehydratase / trans-2-decenoyl-[acyl-carrier protein] isomerase: fabA; 3-hydroxyacyl-[acyl-carrier-protein] dehydratase: fabZ.
24) trans-Tetradec-2-enoyl-[acp] <=> Tetradecanoyl-[acp]. Tetradecanoyl-[acp] + NAD+ <=> trans-Tetradec-2-enoyl-[acp] + NADH + H+ (R04966, EC 1.3.1.9). Catalysed by enoyl-[acyl-carrier protein] reductase I: fabI, FTO60_12745. Alternatively: Tetradecanoyl-[acp] + NADP+ <=> trans-Tetradec-2-enoyl-[acp] + NADPH + H+ (R04967, EC 1.3.1.10). Catalysed by enoyl-[acyl-carrier protein] reductase I: fabI, FTO60_12745.
25) Tetradecanoyl-[acp] + Malonyl-[acyl-carrier protein] <=> 3-Oxohexadecanoyl-[acp]. Tetradecanoyl-[acp] + Malonyl-[acyl-carrier protein] <=> 3-Oxohexadecanoyl-[acp] + CO2 + Acyl-carrier protein (R04968, EC 2.3.1.179, 2.3.1.41). Catalysed by 3-oxoacyl-[acyl-carrier-protein] synthase I: fabB; 3-oxoacyl-[acyl-carrier-protein] synthase II: fabF.
26) 3-Oxohexadecanoyl-[acp] <=> (3R)-3-Hydroxypalmitoyl-[acyl-carrier protein]. (3R)-3-Hydroxypalmitoyl-[acyl-carrier protein] + NADP+ <=> 3-Oxohexadecanoyl-[acp] + NADPH + H+ (R04543, EC 1.1.1.100). Catalysed by 3-oxoacyl-[acyl-carrier protein] reductase: FTO60_01175, fabG, FTO60_09800, FTO60_12845.
27) (3R)-3-Hydroxypalmitoyl-[acyl-carrier protein] <=> trans-Hexadec-2-enoyl-[acp]. (3R)-3-Hydroxypalmitoyl-[acyl-carrier protein] <=> trans-Hexadec-2-enoyl-[acp] + H2O (R04544, EC 4.2.1.59). Catalysed by 3-hydroxyacyl-[acyl-carrier protein] dehydratase / trans-2-decenoyl-[acyl-carrier protein] isomerase: fabA; 3-hydroxyacyl-[acyl-carrier-protein] dehydratase: fabZ.
28) trans-Hexadec-2-enoyl-[acp] <=> Hexadecanoyl-[acp]. Hexadecanoyl-[acp] + NAD+ <=> trans-Hexadec-2-enoyl-[acp] + NADH + H+ (R04969, EC 1.3.1.9). Catalysed by enoyl-[acyl-carrier protein] reductase I: fabI, FTO60_12745. Alternatively: Hexadecanoyl-[acp] + NADP+ <=> trans-Hexadec-2-enoyl-[acp] + NADPH + H+ (R04970, EC 1.3.1.10). Catalysed by enoyl-[acyl-carrier protein] reductase I: fabI, FTO60_12745.

## Ethylmalonyl pathway (module M00373, complete in this genome)
1) Acetyl-CoA <=> Acetoacetyl-CoA. 2 Acetyl-CoA <=> CoA + Acetoacetyl-CoA (R00238, EC 2.3.1.9). Catalysed by acetyl-CoA C-acetyltransferase: FTO60_00115, FTO60_03860, FTO60_14490.
2) Acetoacetyl-CoA <=> (R)-3-Hydroxybutanoyl-CoA. (R)-3-Hydroxybutanoyl-CoA + NADP+ <=> Acetoacetyl-CoA + NADPH + H+ (R01977, EC 1.1.1.36). Catalysed by acetoacetyl-CoA reductase: phbB (FTO60_14485).
3) (R)-3-Hydroxybutanoyl-CoA <=> Crotonoyl-CoA. (R)-3-Hydroxybutanoyl-CoA <=> Crotonoyl-CoA + H2O (R03027, EC 4.2.1.55). Catalysed by 3-hydroxybutyryl-CoA dehydratase: FTO60_13160.
4) Crotonoyl-CoA <=> (2S)-Ethylmalonyl-CoA. (2S)-Ethylmalonyl-CoA + NADP+ <=> Crotonoyl-CoA + CO2 + NADPH + H+ (R09291, EC 1.3.1.85). Catalysed by crotonyl-CoA carboxylase/reductase: ccrA (FTO60_13700).
5) (2S)-Ethylmalonyl-CoA <=> (2R)-Ethylmalonyl-CoA (R09979, EC 5.1.99.1). Catalysed by methylmalonyl-CoA/ethylmalonyl-CoA epimerase: mce (FTO60_12955).
6) (2R)-Ethylmalonyl-CoA <=> (2S)-Methylsuccinyl-CoA (R09292, EC 5.4.99.63). Catalysed by ethylmalonyl-CoA mutase: FTO60_13710.
7) (2S)-Methylsuccinyl-CoA <=> 2-Methylfumaryl-CoA. (2S)-Methylsuccinyl-CoA + Electron-transferring flavoprotein <=> 2-Methylfumaryl-CoA + Reduced electron-transferring flavoprotein (R09293, EC 1.3.8.12). Catalysed by (2S)-methylsuccinyl-CoA dehydrogenase: FTO60_01335.
8) 2-Methylfumaryl-CoA <=> L-erythro-3-Methylmalyl-CoA. L-erythro-3-Methylmalyl-CoA <=> 2-Methylfumaryl-CoA + H2O (R05076, EC 4.2.1.148). Catalysed by 2-methylfumaryl-CoA hydratase: FTO60_03000.
9) L-erythro-3-Methylmalyl-CoA <=> Propanoyl-CoA + Glyoxylate. Propanoyl-CoA + Glyoxylate <=> L-erythro-3-Methylmalyl-CoA (R00934, EC 4.1.3.24). Catalysed by malyl-CoA/(S)-citramalyl-CoA lyase: FTO60_14185.
10) Glyoxylate <=> L-Malyl-CoA. L-Malyl-CoA <=> Acetyl-CoA + Glyoxylate (R00473, EC 4.1.3.24). Catalysed by malyl-CoA/(S)-citramalyl-CoA lyase: FTO60_14185.
11) L-Malyl-CoA <=> (S)-Malate. L-Malyl-CoA + H2O <=> (S)-Malate + CoA (R10612, EC 3.1.2.30). Catalysed by (3S)-malyl-CoA thioesterase: FTO60_02985.
12) From the product of step 9: Propanoyl-CoA <=> (S)-Methylmalonyl-CoA. ATP + Propanoyl-CoA + HCO3- <=> ADP + Orthophosphate + (S)-Methylmalonyl-CoA (R01859, EC 6.4.1.3). Catalysed by propionyl-CoA carboxylase alpha subunit: FTO60_04520; propionyl-CoA carboxylase beta subunit: FTO60_04500.
13) (S)-Methylmalonyl-CoA <=> (R)-Methylmalonyl-CoA. (R)-Methylmalonyl-CoA <=> (S)-Methylmalonyl-CoA (R02765, EC 5.1.99.1). Catalysed by methylmalonyl-CoA/ethylmalonyl-CoA epimerase: mce.
14) (R)-Methylmalonyl-CoA <=> Succinyl-CoA (R00833, EC 5.4.99.2). Catalysed by methylmalonyl-CoA mutase: scpA (FTO60_04535).

## Catechol meta-cleavage, catechol => acetyl-CoA / 4-methylcatechol => propanoyl-CoA (module M00569, complete in this genome)
1) Catechol <=> 2-Hydroxymuconate semialdehyde. Catechol + Oxygen <=> 2-Hydroxymuconate semialdehyde (R00816, EC 1.13.11.2). Catalysed by catechol 2,3-dioxygenase: FTO60_13595.
2) 2-Hydroxymuconate semialdehyde <=> 2-Hydroxymuconate. 2-Hydroxymuconate semialdehyde + NAD+ + H2O <=> 2-Hydroxymuconate + NADH + H+ (R02762, EC 1.2.1.85). Catalysed by aminomuconate-semialdehyde/2-hydroxymuconate-6-semialdehyde dehydrogenase: FTO60_10575.
3) 2-Hydroxymuconate <=> gamma-Oxalocrotonate (R03966, EC 5.3.2.6). Catalysed by 4-oxalocrotonate tautomerase: FTO60_10550.
4) gamma-Oxalocrotonate <=> 2-Hydroxy-2,4-pentadienoate. gamma-Oxalocrotonate <=> 2-Hydroxy-2,4-pentadienoate + CO2 (R02602, EC 4.1.1.77). Catalysed by 2-oxo-3-hexenedioate decarboxylase: FTO60_10555.
Alternative to steps 2-4: 2-Hydroxymuconate semialdehyde <=> 2-Hydroxy-2,4-pentadienoate. 2-Hydroxy-2,4-pentadienoate + Formate <=> 2-Hydroxymuconate semialdehyde + H2O (R02604, EC 3.7.1.9). Catalysed by 2-hydroxymuconate-semialdehyde hydrolase: FTO60_10545.
5) 2-Hydroxy-2,4-pentadienoate <=> 4-Hydroxy-2-oxopentanoate. 2-Hydroxy-2,4-pentadienoate + H2O <=> 4-Hydroxy-2-oxopentanoate (R02601, EC 4.2.1.80). Catalysed by 2-keto-4-pentenoate hydratase: FTO60_10570.
6) 4-Hydroxy-2-oxopentanoate <=> Pyruvate + Acetaldehyde. Acetaldehyde + Pyruvate <=> 4-Hydroxy-2-oxopentanoate (R00750, EC 4.1.3.39). Catalysed by 4-hydroxy 2-oxovalerate aldolase: dmpG (FTO60_10560).
7) Acetaldehyde <=> Acetyl-CoA. Acetaldehyde + CoA + NAD+ <=> Acetyl-CoA + NADH + H+ (R00228, EC 1.2.1.10). Catalysed by acetaldehyde dehydrogenase: FTO60_10565.
8) New starting compound: 4-Methylcatechol <=> 2-Hydroxy-5-methyl-cis,cis-muconic semialdehyde. 4-Methylcatechol + Oxygen <=> 2-Hydroxy-5-methyl-cis,cis-muconic semialdehyde (R05295, EC 1.13.11.2). Catalysed by catechol 2,3-dioxygenase: FTO60_13595.
9) 2-Hydroxy-5-methyl-cis,cis-muconic semialdehyde <=> 2-Hydroxy-5-methyl-cis,cis-muconate. 2-Hydroxy-5-methyl-cis,cis-muconic semialdehyde + NAD+ + H2O <=> 2-Hydroxy-5-methyl-cis,cis-muconate + NADH + H+ (R05353, EC 1.2.1.85). Catalysed by aminomuconate-semialdehyde/2-hydroxymuconate-6-semialdehyde dehydrogenase: FTO60_10575.
10) 2-Hydroxy-5-methyl-cis,cis-muconate <=> 2-Oxo-5-methyl-cis-muconate (R05389, EC 5.3.2.6). Catalysed by 4-oxalocrotonate tautomerase: FTO60_10550.
11) 2-Oxo-5-methyl-cis-muconate <=> 2-Hydroxy-cis-hex-2,4-dienoate. 2-Oxo-5-methyl-cis-muconate <=> 2-Hydroxy-cis-hex-2,4-dienoate + CO2 (R05374, EC 4.1.1.77). Catalysed by 2-oxo-3-hexenedioate decarboxylase: FTO60_10555.
Alternative to steps 9-11: 2-Hydroxy-5-methyl-cis,cis-muconic semialdehyde <=> 2-Hydroxy-cis-hex-2,4-dienoate. 2-Hydroxy-5-methyl-cis,cis-muconic semialdehyde + H2O <=> Formate + 2-Hydroxy-cis-hex-2,4-dienoate (R05865, EC 3.7.1.9). Catalysed by 2-hydroxymuconate-semialdehyde hydrolase: FTO60_10545.
12) 2-Hydroxy-cis-hex-2,4-dienoate <=> 4-Hydroxy-2-oxohexanoic acid. Reaction R05864. No gene is listed for this step.
13) 4-Hydroxy-2-oxohexanoic acid <=> Pyruvate + Propanal. Reaction R05298. No gene is listed for this step.
14) Propanal <=> Propanoyl-CoA. Reaction R09097. No gene is listed for this step.

## Citrate cycle (TCA cycle, Krebs cycle) (module M00009, complete in this genome)
1) Acetyl-CoA + Oxaloacetate <=> Citrate. Citrate + CoA <=> Acetyl-CoA + H2O + Oxaloacetate (R00351, EC 2.3.3.1, 2.3.3.5). Catalysed by citrate synthase: FTO60_08465, FTO60_13810.
2) Citrate <=> Isocitrate. Citrate <=> cis-Aconitate + H2O (R01325, EC 4.2.1.3). Catalysed by aconitate hydratase: acnA (FTO60_09540). Then: Isocitrate <=> cis-Aconitate + H2O (R01900, EC 4.2.1.3). Catalysed by aconitate hydratase: acnA. Alternatively: Citrate <=> Isocitrate (R01324, EC 4.2.1.3). Catalysed by aconitate hydratase: acnA.
3) Isocitrate <=> 2-Oxoglutarate. Isocitrate + NADP+ <=> Oxalosuccinate + NADPH + H+ (R01899, EC 1.1.1.42). Catalysed by isocitrate dehydrogenase: FTO60_07020. Then: Oxalosuccinate <=> 2-Oxoglutarate + CO2 (R00268, EC 1.1.1.42). Catalysed by isocitrate dehydrogenase: FTO60_07020. Alternatively: Isocitrate + NADP+ <=> 2-Oxoglutarate + CO2 + NADPH + H+ (R00267, EC 1.1.1.42). Catalysed by isocitrate dehydrogenase: FTO60_07020.
4) 2-Oxoglutarate + Enzyme N6-(lipoyl)lysine => [Dihydrolipoyllysine-residue succinyltransferase] S-succinyldihydrolipoyllysine. 2-Oxoglutarate + Thiamin diphosphate <=> 3-Carboxy-1-hydroxypropyl-ThPP + CO2 (R00621, EC 1.2.4.2). Catalysed by 2-oxoglutarate dehydrogenase E1 component: FTO60_02950. Then: 3-Carboxy-1-hydroxypropyl-ThPP + Enzyme N6-(lipoyl)lysine <=> [Dihydrolipoyllysine-residue succinyltransferase] S-succinyldihydrolipoyllysine + Thiamin diphosphate (R03316, EC 1.2.4.2). Catalysed by 2-oxoglutarate dehydrogenase E1 component: FTO60_02950. Alternatively: 2-Oxoglutarate + Enzyme N6-(lipoyl)lysine <=> [Dihydrolipoyllysine-residue succinyltransferase] S-succinyldihydrolipoyllysine + CO2 (R01700, EC 1.2.4.2). Catalysed by 2-oxoglutarate dehydrogenase E1 component: FTO60_02950.
5) [Dihydrolipoyllysine-residue succinyltransferase] S-succinyldihydrolipoyllysine => Succinyl-CoA + Enzyme N6-(dihydrolipoyl)lysine. Succinyl-CoA + Enzyme N6-(dihydrolipoyl)lysine <=> CoA + [Dihydrolipoyllysine-residue succinyltransferase] S-succinyldihydrolipoyllysine (R02570, EC 2.3.1.61). Catalysed by 2-oxoglutarate dehydrogenase E2 component (dihydrolipoamide succinyltransferase): odhB (FTO60_02945).
6) Enzyme N6-(dihydrolipoyl)lysine <=> Enzyme N6-(lipoyl)lysine. Enzyme N6-(dihydrolipoyl)lysine + NAD+ <=> Enzyme N6-(lipoyl)lysine + NADH + H+ (R07618, EC 1.8.1.4). Catalysed by dihydrolipoyl dehydrogenase: lpdA (FTO60_02600), lpdA (FTO60_02930), lpdA (FTO60_08660).
7) Succinyl-CoA <=> Succinate. ATP + Succinate + CoA <=> ADP + Orthophosphate + Succinyl-CoA (R00405, EC 6.2.1.5). Catalysed by succinyl-CoA synthetase alpha subunit: sucD (FTO60_02960); succinyl-CoA synthetase beta subunit: sucC (FTO60_02965).
8) Succinate <=> Fumarate. Quinone + Succinate <=> Hydroquinone + Fumarate (R02164, EC 1.3.5.1). Catalysed by succinate dehydrogenase flavoprotein subunit: FTO60_03015; succinate dehydrogenase iron-sulfur subunit: FTO60_03035; succinate dehydrogenase cytochrome b subunit: sdhC (FTO60_03005); succinate dehydrogenase membrane anchor subunit: sdhD (FTO60_03010).
9) Fumarate <=> (S)-Malate. (S)-Malate <=> Fumarate + H2O (R01082, EC 4.2.1.2). Catalysed by fumarate hydratase, class II: fumC (FTO60_06830).
10) (S)-Malate <=> Oxaloacetate. (S)-Malate + NAD+ <=> Oxaloacetate + NADH + H+ (R00342, EC 1.1.1.37). Catalysed by malate dehydrogenase: mdh (FTO60_02970).

## Valine/isoleucine biosynthesis, pyruvate => valine / 2-oxobutanoate => isoleucine (module M00019, complete in this genome)
1) Pyruvate <=> (S)-2-Acetolactate. (S)-2-Acetolactate + CO2 <=> 2 Pyruvate (R00226, EC 2.2.1.6). Catalysed by acetolactate synthase I/II/III large subunit: FTO60_00830, FTO60_09135; acetolactate synthase I/III small subunit: ilvN (FTO60_09145).
2) (S)-2-Acetolactate <=> 3-Hydroxy-3-methyl-2-oxobutanoic acid (R05071, EC 1.1.1.86). Catalysed by ketol-acid reductoisomerase: ilvC (FTO60_10760).
3) 3-Hydroxy-3-methyl-2-oxobutanoic acid => (R)-2,3-Dihydroxy-3-methylbutanoate. (R)-2,3-Dihydroxy-3-methylbutanoate + NADP+ <=> 3-Hydroxy-3-methyl-2-oxobutanoic acid + NADPH + H+ (R04440, EC 1.1.1.86). Catalysed by ketol-acid reductoisomerase: ilvC.
Alternative to steps 2-3: (S)-2-Acetolactate => (R)-2,3-Dihydroxy-3-methylbutanoate. (R)-2,3-Dihydroxy-3-methylbutanoate + NADP+ <=> (S)-2-Acetolactate + NADPH + H+ (R04439, EC 1.1.1.86). Catalysed by ketol-acid reductoisomerase: ilvC.
4) (R)-2,3-Dihydroxy-3-methylbutanoate <=> 3-Methyl-2-oxobutanoic acid. (R)-2,3-Dihydroxy-3-methylbutanoate <=> 3-Methyl-2-oxobutanoic acid + H2O (R04441, EC 4.2.1.9). Catalysed by dihydroxy-acid dehydratase: ilvD (FTO60_00620).
5) 3-Methyl-2-oxobutanoic acid <=> L-Valine. L-Valine + 2-Oxoglutarate <=> 3-Methyl-2-oxobutanoic acid + L-Glutamate (R01214, EC 2.6.1.42). Catalysed by branched-chain amino acid aminotransferase: FTO60_13600, FTO60_15655, FTO60_15990.
6) New starting compound: 2-Oxobutanoate <=> (S)-2-Aceto-2-hydroxybutanoate. Pyruvate + 2-Oxobutanoate <=> (S)-2-Aceto-2-hydroxybutanoate + CO2 (R08648, EC 2.2.1.6). Catalysed by acetolactate synthase I/II/III large subunit: FTO60_00830, FTO60_09135; acetolactate synthase I/III small subunit: ilvN.
7) (S)-2-Aceto-2-hydroxybutanoate <=> (R)-3-Hydroxy-3-methyl-2-oxopentanoate (R05069, EC 1.1.1.86). Catalysed by ketol-acid reductoisomerase: ilvC.
8) (R)-3-Hydroxy-3-methyl-2-oxopentanoate => (R)-2,3-Dihydroxy-3-methylpentanoate. (R)-2,3-Dihydroxy-3-methylpentanoate + NADP+ <=> (R)-3-Hydroxy-3-methyl-2-oxopentanoate + NADPH + H+ (R05068, EC 1.1.1.86). Catalysed by ketol-acid reductoisomerase: ilvC.
9) (R)-2,3-Dihydroxy-3-methylpentanoate <=> (S)-3-Methyl-2-oxopentanoic acid. (R)-2,3-Dihydroxy-3-methylpentanoate <=> (S)-3-Methyl-2-oxopentanoic acid + H2O (R05070, EC 4.2.1.9). Catalysed by dihydroxy-acid dehydratase: ilvD.
10) (S)-3-Methyl-2-oxopentanoic acid <=> L-Isoleucine. L-Isoleucine + 2-Oxoglutarate <=> (S)-3-Methyl-2-oxopentanoic acid + L-Glutamate (R02199, EC 2.6.1.42). Catalysed by branched-chain amino acid aminotransferase: FTO60_13600, FTO60_15655, FTO60_15990.

## De novo purine biosynthesis, PRPP + glutamine => IMP (module M00048, complete in this genome)
1) 5-Phospho-alpha-D-ribose 1-diphosphate + L-Glutamine <=> 5-Phosphoribosylamine. 5-Phosphoribosylamine + Diphosphate + L-Glutamate <=> L-Glutamine + 5-Phospho-alpha-D-ribose 1-diphosphate + H2O (R01072, EC 2.4.2.14). Catalysed by amidophosphoribosyltransferase: FTO60_09735.
2) 5-Phosphoribosylamine <=> 5'-Phosphoribosylglycinamide. ATP + 5-Phosphoribosylamine + Glycine <=> ADP + Orthophosphate + 5'-Phosphoribosylglycinamide (R04144, EC 6.3.4.13). Catalysed by phosphoribosylamine---glycine ligase: purD (FTO60_10900).
3) 5'-Phosphoribosylglycinamide <=> 5'-Phosphoribosyl-N-formylglycinamide. 10-Formyltetrahydrofolate + 5'-Phosphoribosylglycinamide <=> Tetrahydrofolate + 5'-Phosphoribosyl-N-formylglycinamide (R04325, EC 2.1.2.2). Catalysed by phosphoribosylglycinamide formyltransferase 1: FTO60_06715.
4) 5'-Phosphoribosyl-N-formylglycinamide <=> 2-(Formamido)-N1-(5'-phosphoribosyl)acetamidine. ATP + 5'-Phosphoribosyl-N-formylglycinamide + L-Glutamine + H2O <=> ADP + Orthophosphate + 2-(Formamido)-N1-(5'-phosphoribosyl)acetamidine + L-Glutamate (R04463, EC 6.3.5.3). Catalysed by phosphoribosylformylglycinamidine synthase subunit PurS: purS (FTO60_06770); phosphoribosylformylglycinamidine synthase subunit PurQ / glutaminase: purQ (FTO60_06780); phosphoribosylformylglycinamidine synthase subunit PurL: purL (FTO60_08550).
5) 2-(Formamido)-N1-(5'-phosphoribosyl)acetamidine <=> Aminoimidazole ribotide. ATP + 2-(Formamido)-N1-(5'-phosphoribosyl)acetamidine <=> ADP + Orthophosphate + Aminoimidazole ribotide (R04208, EC 6.3.3.1). Catalysed by phosphoribosylformylglycinamidine cyclo-ligase: FTO60_06710.
6) Aminoimidazole ribotide <=> 5-Carboxyamino-1-(5-phospho-D-ribosyl)imidazole. ATP + Aminoimidazole ribotide + HCO3- <=> ADP + Orthophosphate + 5-Carboxyamino-1-(5-phospho-D-ribosyl)imidazole (R07404, EC 6.3.4.18). Catalysed by 5-(carboxyamino)imidazole ribonucleotide synthase: FTO60_13105.
7) 5-Carboxyamino-1-(5-phospho-D-ribosyl)imidazole <=> 1-(5-Phospho-D-ribosyl)-5-amino-4-imidazolecarboxylate (R07405, EC 5.4.99.18). Catalysed by 5-(carboxyamino)imidazole ribonucleotide mutase: purE (FTO60_13100).
8) 1-(5-Phospho-D-ribosyl)-5-amino-4-imidazolecarboxylate <=> 1-(5'-Phosphoribosyl)-5-amino-4-(N-succinocarboxamide)-imidazole. ATP + 1-(5-Phospho-D-ribosyl)-5-amino-4-imidazolecarboxylate + L-Aspartate <=> ADP + Orthophosphate + 1-(5'-Phosphoribosyl)-5-amino-4-(N-succinocarboxamide)-imidazole (R04591, EC 6.3.2.6). Catalysed by phosphoribosylaminoimidazole-succinocarboxamide synthase: FTO60_06765.
9) 1-(5'-Phosphoribosyl)-5-amino-4-(N-succinocarboxamide)-imidazole <=> 1-(5'-Phosphoribosyl)-5-amino-4-imidazolecarboxamide. 1-(5'-Phosphoribosyl)-5-amino-4-(N-succinocarboxamide)-imidazole <=> Fumarate + 1-(5'-Phosphoribosyl)-5-amino-4-imidazolecarboxamide (R04559, EC 4.3.2.2). Catalysed by adenylosuccinate lyase: FTO60_09510.
10) 1-(5'-Phosphoribosyl)-5-amino-4-imidazolecarboxamide <=> 1-(5'-Phosphoribosyl)-5-formamido-4-imidazolecarboxamide. 10-Formyltetrahydrofolate + 1-(5'-Phosphoribosyl)-5-amino-4-imidazolecarboxamide <=> Tetrahydrofolate + 1-(5'-Phosphoribosyl)-5-formamido-4-imidazolecarboxamide (R04560, EC 2.1.2.3). Catalysed by phosphoribosylaminoimidazolecarboxamide formyltransferase / IMP cyclohydrolase: purH (FTO60_14935).
11) 1-(5'-Phosphoribosyl)-5-formamido-4-imidazolecarboxamide <=> IMP. IMP + H2O <=> 1-(5'-Phosphoribosyl)-5-formamido-4-imidazolecarboxamide (R01127, EC 3.5.4.10). Catalysed by phosphoribosylaminoimidazolecarboxamide formyltransferase / IMP cyclohydrolase: purH.

## Glycolysis (Embden-Meyerhof pathway), glucose => pyruvate (module M00001, complete in this genome)
1) alpha-D-Glucose <=> alpha-D-Glucose 6-phosphate. ATP + alpha-D-Glucose <=> ADP + alpha-D-Glucose 6-phosphate (R01786, EC 2.7.1.2). Catalysed by glucokinase: FTO60_08035.
2) alpha-D-Glucose 6-phosphate <=> D-Fructose 6-phosphate (R13199, EC 5.3.1.9). Catalysed by glucose-6-phosphate isomerase: FTO60_08090.
3) D-Fructose 6-phosphate <=> D-Fructose 1,6-bisphosphate. ATP + D-Fructose 6-phosphate <=> ADP + D-Fructose 1,6-bisphosphate (R00756, EC 2.7.1.11). Catalysed by 6-phosphofructokinase 2: FTO60_03330.
4) D-Fructose 1,6-bisphosphate <=> Glycerone phosphate + D-Glyceraldehyde 3-phosphate (R01068, EC 4.1.2.13). Catalysed by fructose-bisphosphate aldolase, class I: FTO60_09215; fructose-bisphosphate aldolase, class II: FTO60_03045.
5) Glycerone phosphate <=> D-Glyceraldehyde 3-phosphate. D-Glyceraldehyde 3-phosphate <=> Glycerone phosphate (R01015, EC 5.3.1.1). Catalysed by triosephosphate isomerase (TIM): FTO60_06420.
6) D-Glyceraldehyde 3-phosphate <=> 3-Phospho-D-glyceroyl phosphate. D-Glyceraldehyde 3-phosphate + Orthophosphate + NAD+ <=> 3-Phospho-D-glyceroyl phosphate + NADH + H+ (R01061, EC 1.2.1.12, 1.2.1.59). Catalysed by glyceraldehyde 3-phosphate dehydrogenase (phosphorylating): gap (FTO60_08585), gap (FTO60_08605); glyceraldehyde-3-phosphate dehydrogenase (NAD(P)+) (phosphorylating): FTO60_05960. Alternatively: D-Glyceraldehyde 3-phosphate + Orthophosphate + NADP+ <=> 3-Phospho-D-glyceroyl phosphate + NADPH + H+ (R01063, EC 1.2.1.59). Catalysed by glyceraldehyde-3-phosphate dehydrogenase (NAD(P)+) (phosphorylating): FTO60_05960.
7) 3-Phospho-D-glyceroyl phosphate <=> 3-Phospho-D-glycerate. ATP + 3-Phospho-D-glycerate <=> ADP + 3-Phospho-D-glyceroyl phosphate (R01512, EC 2.7.2.3). Catalysed by phosphoglycerate kinase: FTO60_09210.
8) 3-Phospho-D-glycerate <=> 2-Phospho-D-glycerate. 2-Phospho-D-glycerate <=> 3-Phospho-D-glycerate (R01518, EC 5.4.2.12). Catalysed by 2,3-bisphosphoglycerate-independent phosphoglycerate mutase: FTO60_00335.
9) 2-Phospho-D-glycerate <=> Phosphoenolpyruvate. 2-Phospho-D-glycerate <=> Phosphoenolpyruvate + H2O (R00658, EC 4.2.1.11). Catalysed by enolase 1/2/3: FTO60_08245.
10) Phosphoenolpyruvate <=> Pyruvate. ATP + Pyruvate <=> ADP + Phosphoenolpyruvate (R00200, EC 2.7.1.40). Catalysed by pyruvate kinase: pyk (FTO60_14155).

## Lysine biosynthesis, succinyl-DAP pathway, aspartate => lysine (module M00016, complete in this genome)
1) L-Aspartate <=> 4-Phospho-L-aspartate. ATP + L-Aspartate <=> ADP + 4-Phospho-L-aspartate (R00480, EC 2.7.2.4). Catalysed by aspartate kinase: FTO60_11860.
2) 4-Phospho-L-aspartate <=> L-Aspartate 4-semialdehyde. L-Aspartate 4-semialdehyde + Orthophosphate + NADP+ <=> 4-Phospho-L-aspartate + NADPH + H+ (R02291, EC 1.2.1.11). Catalysed by aspartate-semialdehyde dehydrogenase: FTO60_00470.
3) L-Aspartate 4-semialdehyde <=> (2S,4S)-4-Hydroxy-2,3,4,5-tetrahydrodipicolinate. L-Aspartate 4-semialdehyde + Pyruvate <=> (2S,4S)-4-Hydroxy-2,3,4,5-tetrahydrodipicolinate + H2O (R10147, EC 4.3.3.7). Catalysed by 4-hydroxy-tetrahydrodipicolinate synthase: FTO60_00795.
